# Nitrogen cycle - Thalassomonas actiniarum
KEGG pathway tact01310
Organism: Thalassomonas actiniarum (Prokaryotes > Bacteria > other Gammaproteobacteria > Thalassomonas)
Projected from a reference pathway through KEGG orthologs, so not all of it need apply to this organism.
Class: Pathway map

Denitrification, nitrate => nitrogen (module M00529, complete in this genome):
1) Nitrate => Nitrite. Nitrite + Acceptor + H2O <=> Nitrate + Reduced acceptor (R00798, EC 1.7.99.-). Catalysed by assimilatory nitrate reductase catalytic subunit: SG35_026345; nitrate reductase (cytochrome): napA (SG35_004850); nitrate reductase (cytochrome), electron transfer subunit: SG35_004845.
  Alternative to step 1: Nitrate => Nitrite. 2 Ferrocytochrome + Nitrate <=> 2 Ferricytochrome + Nitrite + H2O (R03071, EC 1.9.6.1). Catalysed by nitrate reductase (cytochrome): napA.
2) Nitrite => Nitric oxide. Nitric oxide + H2O + Ferricytochrome c <=> Nitrite + Ferrocytochrome c + H+ (R00783, EC 1.7.2.1). Catalysed by nitrite reductase (NO-forming): SG35_005490; nitrite reductase (NO-forming) / hydroxylamine reductase: SG35_013175. Alternatively: Nitric oxide + H2O + Oxidized azurin <=> Nitrite + Reduced azurin + H+ (R00785, EC 1.7.2.1). Catalysed by nitrite reductase (NO-forming): SG35_005490; nitrite reductase (NO-forming) / hydroxylamine reductase: SG35_013175.
3) Nitric oxide => Nitrous oxide. 2 Nitric oxide + 2 Ferrocytochrome c + 2 H+ <=> Nitrous oxide + 2 Ferricytochrome c + H2O (R00294, EC 1.7.2.5). Catalysed by nitric oxide reductase subunit C: SG35_013375; nitric oxide reductase subunit B: SG35_009130, SG35_013380.
4) Nitrous oxide => Nitrogen. Nitrogen + 2 Ferricytochrome c + H2O <=> Nitrous oxide + 2 Ferrocytochrome c + 2 H+ (R02804, EC 1.7.2.4). Catalysed by nitrous-oxide reductase: SG35_002995.

Further reactions:
  Nitrite => Ammonia. Ammonia + 3 NAD+ + 2 H2O <=> Nitrite + 3 NADH + 3 H+ (R00787, EC 1.7.1.15). Catalysed by nitrite reductase (NADH) large subunit: nirB (SG35_026335); nitrite reductase (NADH) small subunit: nirD (SG35_026340).

Modules complete in this genome:
  Denitrification, nitrate => nitrogen (M00529)
  Dissimilatory nitrate reduction, nitrate => ammonia (M00530)
